One subsystem of GCF_012317185.1 (pascalaldo/bigg_models_data), a genome-scale metabolic model of an organism or community that the file does not name: 11 reactions and 13 genes.
The model file names no subsystems; reactions are grouped by the subsystem or pathway that their identifiers have in BiGG, VMH, KEGG or MetaCyc, so a group may be only a fragment of its pathway.

1. Allantoate amidinohydrolase  reversible, EC 3.5.3.4
   Allantoate + H2O <-> (-)-Ureidoglycolate + Urea  (cytosol)

2. Phosphoribosylpyrophosphate synthetase, EC 2.7.6.1
   ATP + Alpha-D-Ribose 5-phosphate <-> AMP + H+ + 5-Phospho-alpha-D-ribose 1-diphosphate  (cytosol)
   Genes: CLOINNGCF_012317185_00655

3. ATP phosphoribosyltransferase, EC 2.4.2.17
   ATP + 5-Phospho-alpha-D-ribose 1-diphosphate -> Diphosphate + 1-(5-Phosphoribosyl)-ATP  (cytosol)
   Genes: CLOINNGCF_012317185_06025

4. Phosphoribosyl-ATP pyrophosphatase, EC 3.6.1.31
   H2O + 1-(5-Phosphoribosyl)-ATP -> H+ + Diphosphate + 1-(5-Phosphoribosyl)-AMP  (cytosol)
   Genes: CLOINNGCF_012317185_06065

5. Phosphoribosyl-AMP cyclohydrolase, EC 3.5.4.19
   H2O + 1-(5-Phosphoribosyl)-AMP -> 1-(5-Phosphoribosyl)-5-[(5-phosphoribosylamino)methylideneamino]imidazole-4-carboxamide  (cytosol)
   Genes: CLOINNGCF_012317185_06060 or CLOINNGCF_012317185_06065

6. 1-(5-phosphoribosyl)-5-[(5-phosphoribosylamino)methylideneamino)imidazole-4-carboxamide isomerase, EC 5.3.1.16
   1-(5-Phosphoribosyl)-5-[(5-phosphoribosylamino)methylideneamino]imidazole-4-carboxamide <-> 5-[(5-phospho-1-deoxyribulos-1-ylamino)methylideneamino]-1-(5-phosphoribosyl)imidazole-4-carboxamide  (cytosol)
   Genes: CLOINNGCF_012317185_06050

7. Imidazole-glycerol-3-phosphate synthase, EC 2.4.2.-, 4.1.3.-
   L-Glutamine + 5-[(5-phospho-1-deoxyribulos-1-ylamino)methylideneamino]-1-(5-phosphoribosyl)imidazole-4-carboxamide -> 5-Amino-1-(5-Phospho-D-ribosyl)imidazole-4-carboxamide + D-erythro-1-(Imidazol-4-yl)glycerol 3-phosphate + L-Glutamate + H+  (cytosol)
   Genes: CLOINNGCF_012317185_06055 or (CLOINNGCF_012317185_06045 and CLOINNGCF_012317185_06055)

8. Imidazoleglycerol-phosphate dehydratase, EC 4.2.1.19
   D-erythro-1-(Imidazol-4-yl)glycerol 3-phosphate -> H2O + 3-(Imidazol-4-yl)-2-oxopropyl phosphate  (cytosol)
   Genes: CLOINNGCF_012317185_06040

9. Histidinol-phosphate transaminase, EC 2.6.1.9
   L-Glutamate + 3-(Imidazol-4-yl)-2-oxopropyl phosphate -> 2-Oxoglutarate + L-Histidinol phosphate  (cytosol)
   Genes: CLOINNGCF_012317185_06035

10. Histidinol-phosphatase, EC 3.1.3.15
   H2O + L-Histidinol phosphate -> L-Histidinol + Phosphate  (cytosol)
   Genes: CLOINNGCF_012317185_06040 or CLOINNGCF_012317185_07795 or CLOINNGCF_012317185_14385 or CLOINNGCF_012317185_19375

11. Histidinol dehydrogenase, EC 1.1.1.23
   H2O + L-Histidinol + 2 NAD+ -> 3 H+ + L-Histidine + 2 NADH  (cytosol)
   Genes: CLOINNGCF_012317185_06030

Genes: CLOINNGCF_012317185_06025, CLOINNGCF_012317185_06030, CLOINNGCF_012317185_06040, CLOINNGCF_012317185_07795, CLOINNGCF_012317185_14385, CLOINNGCF_012317185_19375, CLOINNGCF_012317185_06035, CLOINNGCF_012317185_06055, CLOINNGCF_012317185_06045, CLOINNGCF_012317185_06060, CLOINNGCF_012317185_06065, CLOINNGCF_012317185_06050, CLOINNGCF_012317185_00655

Subsystem: Histidine metabolism